KBase model GCF_000225345.1, a genome-scale metabolic model of Roseburia hominis A2-183: subsystems with one or two reactions
The model file names no subsystems; reactions are grouped by the subsystem or pathway that their identifiers have in BiGG, VMH, KEGG or MetaCyc, so a group may be only a fragment of its pathway.

1. (S)-3-Hydroxybutanoyl-CoA:NADP+ oxidoreductase, EC 1.1.1.157
   NADP + (S)-3-Hydroxybutyryl-CoA <=> NADPH + H+ + Acetoacetyl-CoA  (cytosol)
   Genes: RHOM_RS02665
Subsystem: Benzoate degradation

1. S-ribosylhomocysteine lyase, EC 4.4.1.21
   S-Ribosylhomocysteine => Homocysteine + 4-5-dihydroxy-2-3-pentanedione  (cytosol)
   Genes: RHOM_RS04915
Subsystem: S-adenosyl-L-methionine cycle I

1. diphosphate phosphohydrolase, EC 3.6.1.1
   H2O + PPi => 2 Phosphate + H+  (cytosol)
   Genes: RHOM_RS10810
Subsystem: (aminomethyl)phosphonate degradation

1. O3-acetyl-L-serine:thiosulfate 2-amino-2-carboxyethyltransferase (reducing, L-cysteine-forming), EC 2.5.1.47, 2.5.1.49
   H2S2O3 + O-Acetyl-L-serine + trdrd => Acetate + H+ + Sulfite + L-Cysteine + trdox  (cytosol)
   Genes: cysK
Subsystem: Cysteine Metabolism

1. ATP:acetate phosphotransferase, EC 2.7.2.1, 2.7.2.15
   ATP + Acetate <=> ADP + Acetylphosphate  (cytosol)
   Genes: RHOM_RS09655
2. acetyl-CoA:phosphate acetyltransferase, EC 2.3.1.8
   Phosphate + Acetyl-CoA <=> CoA + Acetylphosphate  (cytosol)
   Genes: pta
Subsystem: Taurine and hypotaurine metabolism

1. H2Ot5
   H2O [cytosol] => H2O [extracellular space]
Subsystem: Transport, Vacuolar

1. dihydroorotic acid (menaquinone-8), EC 1.3.3.1
   S-Dihydroorotate + Menaquinone 8 => Orotate + Menaquinol 8  (cytosol)
   Genes: RHOM_RS03950 and RHOM_RS03955
Subsystem: Purine and Pyrimidine Biosynthesis

1. UDP-N-acetyl-D-mannosamine:N-acetyl-beta-D-glucosaminyldiphosphoundecaprenol beta-1,4-N-acetylmannosaminyltransferase, EC 2.4.1.187
   UDP-N-acetyl-D-mannosamine + Undecaprenyl diphospho N-acetyl-glucosamine <=> UDP + N-Acetyl-beta-D-mannosaminyl-1,4-N-acetyl-D- glucosaminyldiphosphoundecaprenol  (cytosol)
   Genes: RHOM_RS11720
Subsystem: poly(ribitol phosphate) wall teichoic acid biosynthesis I (B. subtilis)

1. lactate oxidation, EC 1.1.2.3
   L-Lactate + Ubiquinone-8 => Pyruvate + Ubiquinol-8  (cytosol)
   Genes: RHOM_RS15425
2. L-Lactate dehydrogenase (menaquinone), EC 1.1.2.3
   L-Lactate + Menaquinone 8 => Pyruvate + Menaquinol 8  (cytosol)
   Genes: RHOM_RS15425
Subsystem: Oxidative Phosphorylation

1. glycerol transport in/out via diffusion reversible
   Glycerol [cytosol] <=> Glycerol [extracellular space]
   Genes: RHOM_RS01265
Subsystem: glycerol degradation I

1. trans-hexaprenyltranstransferase, EC 2.5.1.-, 2.5.1.30
   Isopentenyldiphosphate + all-trans-Hexaprenyl diphosphate => PPi + H+ + all-trans-Heptaprenyl diphosphate  (cytosol)
   Genes: RHOM_RS08085 and RHOM_RS08090
Subsystem: Teichoic acid biosynthesis

1. acyl-CoA:sn-glycerol-3-phosphate 1-O-acyltransferase, EC 2.3.1.15
   Glycerol-3-phosphate + strcoa => CoA + 1-octadecanoyl-sn-glycerol 3-phosphate  (cytosol)
   Genes: plsX and RHOM_RS01180 and plsY
Subsystem: superpathway of phospholipid biosynthesis I (bacteria)

1. Sedoheptulose 1,7-bisphosphate D-glyceraldehyde-3-phosphate-lyase, EC 4.1.2.-, 4.1.2.13
   Sedoheptulose 1,7-bisphosphate <=> Glycerone-phosphate + D-Erythrose4-phosphate  (cytosol)
   Genes: fba
2. D-Fructose 6-phosphate:D-glyceraldehyde-3-phosphate glycolaldehyde transferase, EC 2.2.1.1
   D-fructose-6-phosphate + Glyceraldehyde3-phosphate <=> D-Xylulose5-phosphate + D-Erythrose4-phosphate  (cytosol)
   Genes: (RHOM_RS05920 and RHOM_RS13940) or (RHOM_RS13945 and RHOM_RS05915)
Subsystem: Carbon fixation in photosynthetic organisms

1. Undecaprenyl-diphospho-N-acetylmuramoyl-(N-acetylglucosamine)-, EC 6.3.1.2
   ATP + NH3 + Undecaprenyl-diphospho-N-acetylmuramoyl-(N-acetylglucosamine)-L-alanyl-D-glutamyl-L-lysyl-D-alanyl-D-alanine => ADP + Phosphate + H+ + Undecaprenyl-diphospho-N-acetylmuramoyl-(N-acetylglucosamine)-L-alanyl-D-glutaminyl-L-lysyl-D-alanyl-D-alanine  (cytosol)
   Genes: glnA
Subsystem: Peptidoglycan Metabolism

1. D-glycero-beta-D-manno-heptose 1,7-bisphosphate 7-phosphohydrolase, EC 3.1.3.82
   H2O + D-Glycero-D-manno-heptose1-7-bisphosphate => Phosphate + D-Glycero-D-manno-heptose1-phosphate  (cytosol)
   Genes: RHOM_RS00860
Subsystem: Lipopolysaccharide biosynthesis

1. rxn04712, EC 4.1.99.-
   Fumarate + 2-Methylnaphthalene => Naphthyl-2-methyl-succinic acid  (cytosol)
   Genes: RHOM_RS12525
Subsystem: Naphthalene degradation

1. Superoxide:superoxide oxidoreductase, EC 1.15.1.1
   2 H+ + 2 O2- => O2 + H2O2  (cytosol)
   Genes: RHOM_RS08190
Subsystem: superoxide radicals degradation

1. Farnesyl diphosphate:Isopentenyl diphosphate farnesyl cistransferase, EC 2.5.1.-
   Isopentenyldiphosphate + Farnesyldiphosphate => PPi + H+ + trans,trans,cis-Geranylgeranyl diphosphate  (cytosol)
   Genes: RHOM_RS07005
Subsystem: rubber biosynthesis

1. L-cysteinylglycine dipeptidase, EC 3.4.11.1, 3.4.11.2, 3.4.11.23
   H2O + Cys-Gly <=> Glycine + L-Cysteine  (cytosol)
   Genes: (map and RHOM_RS12705) or RHOM_RS07210
2. glutathione gamma-glutamylaminopeptidase, EC 2.3.2.2, 3.4.19.13
   L-Glutamate + Cys-Gly => H2O + GSH  (cytosol)
Subsystem: Glutathione metabolism

1. (S)-3-hydroxyacyl-CoA:NAD+ oxidoreductase, EC 1.1.1.157, 1.1.1.35
   NAD + 4 H+ + (3S)-3-Hydroxyadipyl-CoA <=> NADH + 3-Oxoadipyl-CoA  (cytosol)
   Genes: RHOM_RS02665
2. L-Phenylalanine:2-oxoglutarate aminotransferase, EC 2.6.1.1, 2.6.1.5, 2.6.1.57
   2-Oxoglutarate + L-Phenylalanine <=> L-Glutamate + Phenylpyruvate  (cytosol)
   Genes: RHOM_RS10630 or hisC
Subsystem: Phenylalanine metabolism

1. F(1)-ATPase, EC 3.6.3.14, 7.1.2.2
   ADP [cytosol] + Phosphate [cytosol] + 4 H+ [extracellular space] <=> H2O [cytosol] + ATP [cytosol] + 3 H+ [cytosol]
   Genes: atpG and atpD and atpC and atpH and atpH and atpA and atpA and atpG and atpC and RHOM_RS15600 and atpD
Subsystem: ATP biosynthesis

1. 6-phospho-beta-glucosidase
   H2O + Salicin-6P => D-glucose-6-phosphate + Saligenin  (cytosol)
   Genes: RHOM_RS03390
Subsystem: Carbohydrates and related molecules

1. alanine racemase, EC 5.1.1.1
   L-Alanine <=> D-Alanine  (cytosol)
   Genes: alr
2. D-AlanineD-Alanine ligase (ADP-forming), EC 6.3.2.4
   ATP + 2 D-Alanine => ADP + Phosphate + H+ + Ala-Ala  (cytosol)
Subsystem: D-Alanine metabolism

1. Acetoacetate:CoA ligase (AMP-forming), EC 6.2.1.16
   ATP + CoA + Acetoacetate => PPi + AMP + H+ + Acetoacetyl-CoA  (cytosol)
   Genes: RHOM_RS03755 or (RHOM_RS05430 and RHOM_RS00915 and RHOM_RS09325)
Subsystem: Butanoate metabolism

1. D-lactate dehydrogenase, EC 1.1.-.-, 1.1.2.4, 1.1.5.-
   D-Lactate + Ubiquinone-8 => Pyruvate + Ubiquinol-8  (cytosol)
   Genes: RHOM_RS11090
Subsystem: superpathway of methylglyoxal degradation

1. geranylgeranyl-diphosphate:isopentenyl-diphosphate transtransferase, EC 2.5.1.81
   Isopentenyldiphosphate + Geranylgeranyl diphosphate => PPi + H+ + pendp  (cytosol)
   Genes: RHOM_RS08085 and RHOM_RS08090
Subsystem: ophiobolin F biosynthesis

1. PPTT, EC 2.5.1.-, 2.5.1.33
   Isopentenyldiphosphate + pendp => PPi + H+ + all-trans-Hexaprenyl diphosphate  (cytosol)
   Genes: RHOM_RS08085 and RHOM_RS08090
Subsystem: Quinone Biosynthesis

1. ATP:glycerol 3-phosphotransferase, EC 2.7.1.30
   ATP + Glycerol <=> ADP + H+ + Glycerol-3-phosphate  (cytosol)
   Genes: glpK and glpK
2. Glycerol:NAD+ oxidoreductase, EC 1.1.1.-, 1.1.1.1, 1.1.1.21
   NAD + Glycerol <=> NADH + H+ + D-Glyceraldehyde  (cytosol)
   Genes: RHOM_RS09145 and RHOM_RS16090
Subsystem: Glycerolipid metabolism

1. phosphate transport in/out via three Na+ symporter, EC 2.A.58.-.-
   Phosphate [extracellular space] + 3 Na+ [extracellular space] <=> Phosphate [cytosol] + 3 Na+ [cytosol]
   Genes: RHOM_RS00430
2. calcium transport in/out via proton antiporter, EC 2.A.19.-.-
   Ca2+ [extracellular space] + H+ [cytosol] => Ca2+ [cytosol] + H+ [extracellular space]
Subsystem: Transport, extracellular

1. acyl-coenzyme A ligase, EC 6.2.1.3
   ATP + CoA + ocdca => PPi + AMP + H+ + strcoa  (cytosol)
   Genes: RHOM_RS05430 and RHOM_RS00915 and RHOM_RS09325
2. acyl-coenzyme A ligase, EC 6.2.1.3
   ATP + CoA + Myristic acid => PPi + AMP + H+ + Myristoyl-CoA  (cytosol)
   Genes: RHOM_RS05430 and RHOM_RS00915 and RHOM_RS09325
Subsystem: long-chain fatty acid activation

1. O-Succinyl-L-homoserine succinate-lyase (adding cysteine), EC 2.5.1.48
   Succinate + H+ + Cystathionine <=> L-Cysteine + O-Succinyl-L-homoserine  (cytosol)
   Genes: RHOM_RS10800
Subsystem: Methionine and cysteine metabolism

1. 3-Hydroxy-2-methylpropanoate:NAD+ oxidoreductase, EC 1.1.1.31
   NAD + 3-Hydroxyisobutyrate <=> NADH + H+ + 3-Oxo-2-methylpropanoate  (cytosol)
   Genes: RHOM_RS02665
2. 3-isopropylmalate dehydrogenase
   NAD + 2-Isopropylmalate => NADH + CO2 + 4MOP  (cytosol)
Subsystem: Valine, leucine, and isoleucine metabolism

1. potassium transport out via proton antiport, EC 2.A.37.-.-
   H+ [extracellular space] + K+ [cytosol] <=> H+ [cytosol] + K+ [extracellular space]
   Genes: RHOM_RS04240 or RHOM_RS14255 or (trkA and RHOM_RS04235)
Subsystem: Channel-type facilitator

1. isochorismate pyruvate-lyase (salicylate-forming), EC 4.2.99.21
   Isochorismate => Pyruvate + SALC  (cytosol)
   Genes: RHOM_RS12525
Subsystem: Biosynthesis of siderophore group nonribosomal peptides

1. adenylate kinase (Inorganic triphosphate)
   AMP + Triphosphate <=> ADP + PPi  (cytosol)
   Genes: RHOM_RS14130
Subsystem: Nucleotide Metabolism

1. (S)-dihydroorotate:quinone oxidoreductase, EC 1.3.3.1, 1.3.5.2
   S-Dihydroorotate + Ubiquinone-8 => Orotate + Ubiquinol-8  (cytosol)
   Genes: RHOM_RS03950 and RHOM_RS03955
Subsystem: superpathway of histidine, purine, and pyrimidine biosynthesis

1. Potassium uptake, EC 1.A.1.-.-
   K+ [extracellular space] <=> K+ [cytosol]
   Genes: RHOM_RS06125
Subsystem: Transport, Outer Membrane Porin

1. ATP:Sedoheptulose 7-phosphate 1-phosphotransferase, EC 2.7.1.11
   ATP + Sedoheptulose7-phosphate <=> ADP + H+ + Sedoheptulose 1,7-bisphosphate  (cytosol)
   Genes: RHOM_RS04645 and pfkA and RHOM_RS13970
Subsystem: sedoheptulose bisphosphate bypass

1. cellobiose transport via PEP:Pyr PTS
   Phosphoenolpyruvate [cytosol] + CELB [extracellular space] <=> Pyruvate [cytosol] + cellobiose 6-phoshate [cytosol]
   Genes: (RHOM_RS03385 and RHOM_RS03380) or RHOM_RS05765
Subsystem: Transport, periplasmatic

1. fatty-acid--CoA ligase (octadecenoate)
   ATP + CoA + octadecenoate <=> PPi + AMP + Octadecenoyl-CoA  (cytosol)
   Genes: RHOM_RS05430 and RHOM_RS00915 and RHOM_RS09325
Subsystem: Fatty acid activation

1. carbonate hydro-lyase (carbon-dioxide-forming), EC 4.2.1.1
   H2O + CO2 => H+ + H2CO3  (cytosol)
Subsystem: Nitrogen metabolism

1. 4-methyl-2-oxopentanoate:NAD+ oxidoreductase (CoA-mehtylpropanoylating), EC 1.2.1.25
   NAD + CoA + 4MOP => NADH + CO2 + Isovaleryl-CoA  (cytosol)
Subsystem: L-leucine degradation I

1. UDPglucose:D-glucose-6-phosphate 1-alpha-D-glucosyltransferase, EC 2.4.1.15
   UDP + Trehalose 6-phosphate => UDP-glucose + D-glucose-6-phosphate  (cytosol)
Subsystem: trehalose biosynthesis I

1. L-Aspartate-4-semialdehyde hydro-lyase (adding pyruvate and cyclizing), EC 4.2.1.52
   Pyruvate + L-Aspartate4-semialdehyde => 2 H2O + H+ + Dihydrodipicolinate  (cytosol)
Subsystem: L-lysine biosynthesis I

1. GTP 7,8-8,9-dihydrolase, EC 3.5.4.16
   H2O + GTP => Formate + H+ + 7,8-Dihydroneopterin 3'-triphosphate  (cytosol)
2. 1,4-dihydroxy-2-naphthoate octaprenyltransferase, EC 2.5.1.74
   1-4-Dihydroxy-2-naphthoate + Farnesylfarnesylgeraniol => CO2 + PPi + 2-Demethylmenaquinol 8  (cytosol)
Subsystem: superpathway of chorismate metabolism

1. fumarate reductase, EC 1.3.99.1
   Fumarate + 2-Demethylmenaquinol 8 => Succinate + 2-Demethylmenaquinone 8  (cytosol)
Subsystem: Citric Acid Cycle

1. UDP-N-acetyl-D-glucosamine:undecaprenyl-phosphate N-acetyl-D-glucosamine phosphotransferase, EC 2.7.8.33
   UDP-N-acetylglucosamine + Undecaprenylphosphate => UMP + Undecaprenyl diphospho N-acetyl-glucosamine  (cytosol)
Subsystem: enterobacterial common antigen biosynthesis